blankName (saracardoso/Metabolic_Models): Transport reactions (part 21 of 22)
Organism: Homo sapiens
4034 reactions and 586 genes.

3792. Transport of 15(S)-HEPE, Diffusion
   15(S)-HEPE [extracellular] -> 15(S)-HEPE [cytosol]
   Evidence: PMID 17494091, 17164132, 8593700

3793. Transport of 14, 15-DIHETE, Active Transport
   14,15-DiHETE [cytosol] + ATP [cytosol] + H2O [cytosol] -> ADP [cytosol] + H+ [cytosol] + Pi [cytosol] + 14,15-DiHETE [extracellular]
   Evidence: PMID 24653705, 9831619, 5555776, 23104810 Closed in the default model.

3794. Transport of 14, 15-DIHETE, Diffusion
   14,15-DiHETE [extracellular] -> 14,15-DiHETE [cytosol]
   Evidence: PMID 17494091, 17164132, 8593700

3795. Malonate Transport, Antiport with Chloride
   chloride [extracellular] + malonate [cytosol] -> chloride [cytosol] + malonate [extracellular]
   Evidence: PMID 3627105 Closed in the default model.

3796. Secretion of P-Cresol Sulfate
   P-Cresol Sulfate [cytosol] -> P-Cresol Sulfate [extracellular]
   Evidence: PMID 21343587

3797. Uptake of P-Cresol Sulfate
   P-Cresol Sulfate [extracellular] -> P-Cresol Sulfate [cytosol]
   Evidence: PMID 21343587 Closed in the default model.

3798. 3-Hydroxycinnamic Acid Uptake
   3-Hydroxycinnamic Acid [extracellular] -> 3-Hydroxycinnamic Acid [cytosol]
   Evidence: PMID 12904817 Closed in the default model.

3799. 3-Hydroxycinanmic Acid Secretion
   3-Hydroxycinnamic Acid [cytosol] -> 3-Hydroxycinnamic Acid [extracellular]
   Evidence: PMID 12904817 Closed in the default model.

3800. 3-Hydroxyphenylpropionic Acid Uptake
   3-Hydroxyphenylpropionic Acid (3-Hppa) [extracellular] -> 3-Hydroxyphenylpropionic Acid (3-Hppa) [cytosol]
   Evidence: PMID 12904817, 12663291 Closed in the default model.

3801. 3-Hydroxyphenylpropionic Acid Secretion
   3-Hydroxyphenylpropionic Acid (3-Hppa) [cytosol] -> 3-Hydroxyphenylpropionic Acid (3-Hppa) [extracellular]
   Evidence: PMID 12904817, 12663291 Closed in the default model.

3802. Transport of L-Normetanephrine
   normetanephrine [extracellular] <-> normetanephrine [cytosol]
   Evidence: PMID 24870542

3803. L-Normetanephrine Seceretion via Secretory Vesicle (ATP Driven)
   2 ATP [cytosol] + 2 H2O [cytosol] + 3 normetanephrine [cytosol] -> 2 ADP [cytosol] + 2 H+ [cytosol] + 2 Pi [cytosol] + 3 normetanephrine [extracellular]
   Evidence: PMID 21749716
   MetaNetX MNXR102002 Closed in the default model.

3804. N-Acetylneuraminate Proton Symport, EC 3.1.4.12
   H+ [extracellular] + N-acetylneuraminate [extracellular] -> H+ [cytosol] + N-acetylneuraminate [cytosol]
   Evidence: PMID 21749716
   Rhea 28989, 28987; MetaNetX MNXR95291 Closed in the default model.

3805. N-Acetylneuraminate Export
   N-acetylneuraminate [cytosol] -> N-acetylneuraminate [extracellular]
   Evidence: PMID 25901891
   Rhea 28992, 28991

3806. Transport of 1-Phosphatidyl-1D-Myo-Inositol
   PI pool [cytosol] -> PI pool [extracellular]
   Evidence: PMID 8145081 Closed in the default model.

3807. Transport of 1-Phosphatidyl-1D-Myo-Inositol, Vescicular, EC 3.6.3.44, 3.6.3.1
   PI pool [extracellular] -> PI pool [cytosol]
   Evidence: PMID 10856719

3808. Transport of 1-Palmitoylglycerophosphoinositol
   1-Palmitoylglycerophosphoinositol [cytosol] -> 1-Palmitoylglycerophosphoinositol [extracellular]
   Evidence: PMID 8145081 Closed in the default model.

3809. Transport of 1-Palmitoylglycerophosphoinositol, Vescicular
   1-Palmitoylglycerophosphoinositol [extracellular] -> 1-Palmitoylglycerophosphoinositol [cytosol]
   Evidence: PMID 10856719 Closed in the default model.

3810. Transport of 1-Arachidonoylglycerophosphoinositol
   1-Arachidonoylglycerophosphoinositol [cytosol] -> 1-Arachidonoylglycerophosphoinositol [extracellular]
   Evidence: PMID 8145081 Closed in the default model.

3811. Transport of 1-Arachidonoylglycerophosphoinositol, Vescicular
   1-Arachidonoylglycerophosphoinositol [extracellular] -> 1-Arachidonoylglycerophosphoinositol [cytosol]
   Evidence: PMID 10856719 Closed in the default model.

3812. Transport of 1-Stearoylglycerophosphoinositol
   1-Stearoylglycerophosphoinositol [cytosol] -> 1-Stearoylglycerophosphoinositol [extracellular]
   Evidence: PMID 8145081 Closed in the default model.

3813. Transport of 1-Stearoylglycerophosphoinositol, Vescicular
   1-Stearoylglycerophosphoinositol [extracellular] -> 1-Stearoylglycerophosphoinositol [cytosol]
   Evidence: PMID 10856719 Closed in the default model.

3814. Transport of 1-Docosahexenoylglycerophosphocholine (Delta 4, 7, 10, 13, 16, 19), Sn1-Lpc (22:6), EC 3.6.3.44, 3.6.3.1
   ATP [cytosol] + H2O [cytosol] + 1-Docosahexenoylglycerophosphocholine (Delta 4, 7, 10, 13, 16, 19), Sn1-Lpc (22:6) [cytosol] -> ADP [cytosol] + H+ [cytosol] + Pi [cytosol] + 1-Docosahexenoylglycerophosphocholine (Delta 4, 7, 10, 13, 16, 19), Sn1-Lpc (22:6) [extracellular]
   Genes: ABCB4 or ATP8B1 or ATP8B2 or ABCA1 or ATP10A
   Evidence: PMID 9070263, 11355874, 25947375 Closed in the default model.

3815. Transport of 1-Docosahexenoylglycerophosphocholine (Delta 4, 7, 10, 13, 16, 19), Sn1-Lpc (22:6), Vescicular, EC 3.6.3.44, 3.6.3.1
   1-Docosahexenoylglycerophosphocholine (Delta 4, 7, 10, 13, 16, 19), Sn1-Lpc (22:6) [extracellular] -> 1-Docosahexenoylglycerophosphocholine (Delta 4, 7, 10, 13, 16, 19), Sn1-Lpc (22:6) [cytosol]
   Evidence: PMID 10856719 Closed in the default model.

3816. Transport of 2-Linoleoylglycerophosphocholine, EC 3.6.3.44, 3.6.3.1
   ATP [cytosol] + H2O [cytosol] + 2-Linoleoylglycerophosphocholine [cytosol] -> ADP [cytosol] + H+ [cytosol] + Pi [cytosol] + 2-Linoleoylglycerophosphocholine [extracellular]
   Genes: ABCB4 or ATP8B1 or ATP8B2 or ABCA1 or ATP10A
   Evidence: PMID 9070263, 11355874, 25947375 Closed in the default model.

3817. Transport of 2-Linoleoylglycerophosphocholine, Vescicular
   2-Linoleoylglycerophosphocholine [extracellular] -> 2-Linoleoylglycerophosphocholine [cytosol]
   Evidence: PMID 10856719 Closed in the default model.

3818. Transport of 2-Oleoylglycerophosphocholine, EC 3.6.3.44, 3.6.3.1
   ATP [cytosol] + H2O [cytosol] + 2-Oleoylglycerophosphocholine [cytosol] -> ADP [cytosol] + H+ [cytosol] + Pi [cytosol] + 2-Oleoylglycerophosphocholine [extracellular]
   Genes: ABCB4 or ATP8B1 or ATP8B2 or ABCA1 or ATP10A
   Evidence: PMID 9070263, 11355874, 25947375 Closed in the default model.

3819. Transport of 2-Oleoylglycerophosphocholine, Vescicular
   2-Oleoylglycerophosphocholine [extracellular] -> 2-Oleoylglycerophosphocholine [cytosol]
   Evidence: PMID 10856719 Closed in the default model.

3820. Transport of 2-Stearoylglycerophosphocholine, EC 3.6.3.44, 3.6.3.1
   ATP [cytosol] + H2O [cytosol] + 2-Stearoylglycerophosphocholine [cytosol] -> ADP [cytosol] + H+ [cytosol] + Pi [cytosol] + 2-Stearoylglycerophosphocholine [extracellular]
   Genes: ABCB4 or ATP8B1 or ATP8B2 or ABCA1 or ATP10A
   Evidence: PMID 9070263, 11355874, 25947375 Closed in the default model.

3821. Transport of 2-Stearoylglycerophosphocholine, Vescicular
   2-Stearoylglycerophosphocholine [extracellular] -> 2-Stearoylglycerophosphocholine [cytosol]
   Evidence: PMID 10856719 Closed in the default model.

3822. Transport of 1-Arachidonoyl-Glycero-3-Phosphocholine, EC 3.6.3.44, 3.6.3.1
   ATP [cytosol] + H2O [cytosol] + 1-Arachidonoyl-Glycero-3-Phosphocholine [cytosol] -> ADP [cytosol] + H+ [cytosol] + Pi [cytosol] + 1-Arachidonoyl-Glycero-3-Phosphocholine [extracellular]
   Genes: ABCB4 or ATP8B1 or ATP8B2 or ABCA1 or ATP10A
   Evidence: PMID 9070263, 11355874, 25947375 Closed in the default model.

3823. Transport of 1-Arachidonoyl-Glycero-3-Phosphocholine, Vescicular
   1-Arachidonoyl-Glycero-3-Phosphocholine [extracellular] -> 1-Arachidonoyl-Glycero-3-Phosphocholine [cytosol]
   Evidence: PMID 10856719 Closed in the default model.

3824. Transport of 1-Docosahexaenoylglycerophosphocholine, EC 3.6.3.44, 3.6.3.1
   ATP [cytosol] + H2O [cytosol] + 1-Docosahexaenoylglycerophosphocholine [cytosol] -> ADP [cytosol] + H+ [cytosol] + Pi [cytosol] + 1-Docosahexaenoylglycerophosphocholine [extracellular]
   Genes: ABCB4 or ATP8B1 or ATP8B2 or ABCA1 or ATP10A
   Evidence: PMID 9070263, 11355874, 25947375 Closed in the default model.

3825. Transport of 1-Docosahexaenoylglycerophosphocholine, Vescicular
   1-Docosahexaenoylglycerophosphocholine [extracellular] -> 1-Docosahexaenoylglycerophosphocholine [cytosol]
   Evidence: PMID 10856719 Closed in the default model.

3826. Transport of 1-Eicosadienoylglycerophosphocholine (Delta 11, 14), EC 3.6.3.44, 3.6.3.1
   ATP [cytosol] + H2O [cytosol] + 1-Eicosadienoylglycerophosphocholine (Delta 11,14) [cytosol] -> ADP [cytosol] + H+ [cytosol] + Pi [cytosol] + 1-Eicosadienoylglycerophosphocholine (Delta 11,14) [extracellular]
   Genes: ABCB4 or ATP8B1 or ATP8B2 or ABCA1 or ATP10A
   Evidence: PMID 9070263, 11355874, 25947375 Closed in the default model.

3827. Transport of 1-Eicosadienoylglycerophosphocholine (Delta 11, 14), Vescicular
   1-Eicosadienoylglycerophosphocholine (Delta 11,14) [extracellular] -> 1-Eicosadienoylglycerophosphocholine (Delta 11,14) [cytosol]
   Evidence: PMID 10856719 Closed in the default model.

3828. Transport of 1-Eicosatrienoylglycerophosphocholine (Delta 11, 14, 17), EC 3.6.3.44, 3.6.3.1
   ATP [cytosol] + H2O [cytosol] + 1-Eicosatrienoylglycerophosphocholine (Delta 11, 14, 17) [cytosol] -> ADP [cytosol] + H+ [cytosol] + Pi [cytosol] + 1-Eicosatrienoylglycerophosphocholine (Delta 11, 14, 17) [extracellular]
   Genes: ABCB4 or ATP8B1 or ATP8B2 or ABCA1 or ATP10A
   Evidence: PMID 9070263, 11355874, 25947375 Closed in the default model.

3829. Transport of 1-Eicosatrienoylglycerophosphocholine (Delta 11, 14, 17), Vescicular
   1-Eicosatrienoylglycerophosphocholine (Delta 11, 14, 17) [extracellular] -> 1-Eicosatrienoylglycerophosphocholine (Delta 11, 14, 17) [cytosol]
   Evidence: PMID 10856719 Closed in the default model.

3830. Transport of 1-Heptadecanoylglycerophosphocholine, EC 3.6.3.44, 3.6.3.1
   ATP [cytosol] + H2O [cytosol] + 1-Heptadecanoylglycerophosphocholine [cytosol] -> ADP [cytosol] + H+ [cytosol] + Pi [cytosol] + 1-Heptadecanoylglycerophosphocholine [extracellular]
   Genes: ABCB4 or ATP8B1 or ATP8B2 or ABCA1 or ATP10A
   Evidence: PMID 9070263, 11355874, 25947375 Closed in the default model.

3831. Transport of 1-Heptadecanoylglycerophosphocholine, Vescicular
   1-Heptadecanoylglycerophosphocholine [extracellular] -> 1-Heptadecanoylglycerophosphocholine [cytosol]
   Evidence: PMID 10856719 Closed in the default model.

3832. Transport of 1-Linoleoylglycerophosphocholine (Delta 9, 12), EC 3.6.3.44, 3.6.3.1
   ATP [cytosol] + H2O [cytosol] + 1-Linoleoylglycerophosphocholine (Delta 9,12) [cytosol] -> ADP [cytosol] + H+ [cytosol] + Pi [cytosol] + 1-Linoleoylglycerophosphocholine (Delta 9,12) [extracellular]
   Genes: ABCB4 or ATP8B1 or ATP8B2 or ABCA1 or ATP10A
   Evidence: PMID 9070263, 11355874, 25947375 Closed in the default model.

3833. Transport of 1-Linoleoylglycerophosphocholine (Delta 9, 12), Vescicular, EC 3.6.3.44, 3.6.3.1
   1-Linoleoylglycerophosphocholine (Delta 9,12) [extracellular] -> 1-Linoleoylglycerophosphocholine (Delta 9,12) [cytosol]
   Evidence: PMID 10856719 Closed in the default model.

3834. Transport of 1-Myristoylglycerophosphocholine, EC 3.6.3.44, 3.6.3.1
   ATP [cytosol] + H2O [cytosol] + 1-Myristoylglycerophosphocholine [cytosol] -> ADP [cytosol] + H+ [cytosol] + Pi [cytosol] + 1-Myristoylglycerophosphocholine [extracellular]
   Genes: ABCB4 or ATP8B1 or ATP8B2 or ABCA1 or ATP10A
   Evidence: PMID 9070263, 11355874, 25947375 Closed in the default model.

3835. Transport of 1-Myristoylglycerophosphocholine, Vescicular
   1-Myristoylglycerophosphocholine [extracellular] -> 1-Myristoylglycerophosphocholine [cytosol]
   Evidence: PMID 10856719 Closed in the default model.

3836. Transport of 1-Pentadecanoylglycerophosphocholine, Sn1-Lpc (15:0), EC 3.6.3.44, 3.6.3.1
   ATP [cytosol] + H2O [cytosol] + 1-Pentadecanoylglycerophosphocholine, Sn1-Lpc (15:0) [cytosol] -> ADP [cytosol] + H+ [cytosol] + Pi [cytosol] + 1-Pentadecanoylglycerophosphocholine, Sn1-Lpc (15:0) [extracellular]
   Genes: ABCB4 or ATP8B1 or ATP8B2 or ABCA1 or ATP10A
   Evidence: PMID 9070263, 11355874, 25947375 Closed in the default model.

3837. Transport of 1-Pentadecanoylglycerophosphocholine, Sn1-Lpc (15:0), Vescicular
   1-Pentadecanoylglycerophosphocholine, Sn1-Lpc (15:0) [extracellular] -> 1-Pentadecanoylglycerophosphocholine, Sn1-Lpc (15:0) [cytosol]
   Evidence: PMID 10856719 Closed in the default model.

3838. Transport of 1-Octadeca-Trienoylglycerophosphocholine, Sn1-Lpc (18:3, Delta 9, 12, 15), EC 3.6.3.44, 3.6.3.1
   ATP [cytosol] + H2O [cytosol] + 1-Octadeca-Trienoylglycerophosphocholine, Sn1-Lpc (18:3, Delta 9, 12, 15) [cytosol] -> ADP [cytosol] + H+ [cytosol] + Pi [cytosol] + 1-Octadeca-Trienoylglycerophosphocholine, Sn1-Lpc (18:3, Delta 9, 12, 15) [extracellular]
   Genes: ABCB4 or ATP8B1 or ATP8B2 or ABCA1 or ATP10A
   Evidence: PMID 9070263, 11355874, 25947375 Closed in the default model.

3839. Transport of 1-Octadeca-Trienoylglycerophosphocholine, Sn1-Lpc (18:3, Delta 9, 12, 15), Vescicular
   1-Octadeca-Trienoylglycerophosphocholine, Sn1-Lpc (18:3, Delta 9, 12, 15) [extracellular] -> 1-Octadeca-Trienoylglycerophosphocholine, Sn1-Lpc (18:3, Delta 9, 12, 15) [cytosol]
   Evidence: PMID 10856719 Closed in the default model.

3840. Transport of 1-Octadeca-Trienoylglycerophosphocholine, Sn1-Lpc (18:3, Delta 6, 9, 12), EC 3.6.3.44, 3.6.3.1
   ATP [cytosol] + H2O [cytosol] + 1-Octadeca-Trienoylglycerophosphocholine, Sn1-Lpc (18:3, Delta 6, 9, 12) [cytosol] -> ADP [cytosol] + H+ [cytosol] + Pi [cytosol] + 1-Octadeca-Trienoylglycerophosphocholine, Sn1-Lpc (18:3, Delta 6, 9, 12) [extracellular]
   Genes: ABCB4 or ATP8B1 or ATP8B2 or ABCA1 or ATP10A
   Evidence: PMID 9070263, 11355874, 25947375 Closed in the default model.

3841. Transport of 1-Octadeca-Trienoylglycerophosphocholine, Sn1-Lpc (18:3, Delta 6, 9, 12), Vescicular
   1-Octadeca-Trienoylglycerophosphocholine, Sn1-Lpc (18:3, Delta 6, 9, 12) [extracellular] -> 1-Octadeca-Trienoylglycerophosphocholine, Sn1-Lpc (18:3, Delta 6, 9, 12) [cytosol]
   Evidence: PMID 10856719 Closed in the default model.

3842. Transport of 1-NoNADecanoylglycerophosphocholine, Sn1-Lpc (19:0), EC 3.6.3.44, 3.6.3.1
   ATP [cytosol] + H2O [cytosol] + 1-Nonadecanoylglycerophosphocholine, Sn1-Lpc (19:0) [cytosol] -> ADP [cytosol] + H+ [cytosol] + Pi [cytosol] + 1-Nonadecanoylglycerophosphocholine, Sn1-Lpc (19:0) [extracellular]
   Genes: ABCB4 or ATP8B1 or ATP8B2 or ABCA1 or ATP10A
   Evidence: PMID 9070263, 11355874, 25947375 Closed in the default model.

3843. Transport of 1-NoNADecanoylglycerophosphocholine, Sn1-Lpc (19:0), Vescicular, EC 3.6.3.44, 3.6.3.1
   1-Nonadecanoylglycerophosphocholine, Sn1-Lpc (19:0) [extracellular] -> 1-Nonadecanoylglycerophosphocholine, Sn1-Lpc (19:0) [cytosol]
   Evidence: PMID 10856719 Closed in the default model.

3844. Transport of 1-Eicosenoylglycerophosphocholine (Delta 11) , Sn1-Lpc (20:1), EC 3.6.3.44, 3.6.3.1
   ATP [cytosol] + H2O [cytosol] + 1-Eicosenoylglycerophosphocholine (Delta 11) ,Sn1-Lpc (20:1) [cytosol] -> ADP [cytosol] + H+ [cytosol] + Pi [cytosol] + 1-Eicosenoylglycerophosphocholine (Delta 11) ,Sn1-Lpc (20:1) [extracellular]
   Genes: ABCB4 or ATP8B1 or ATP8B2 or ABCA1 or ATP10A
   Evidence: PMID 9070263, 11355874, 25947375 Closed in the default model.

3845. Transport of 1-Eicosenoylglycerophosphocholine (Delta 11) , Sn1-Lpc (20:1), Vescicular, EC 3.6.3.44, 3.6.3.1
   1-Eicosenoylglycerophosphocholine (Delta 11) ,Sn1-Lpc (20:1) [extracellular] -> 1-Eicosenoylglycerophosphocholine (Delta 11) ,Sn1-Lpc (20:1) [cytosol]
   Evidence: PMID 10856719 Closed in the default model.

3846. Transport of 1-Dihomo-Linolenoylglycerophosphocholine (20:3, Delta 8, 11, 14), Lysopc A C20:3, EC 3.6.3.44, 3.6.3.1
   ATP [cytosol] + H2O [cytosol] + 1-Dihomo-Linolenoylglycerophosphocholine (20:3, Delta 8, 11, 14), Lysopc A C20:3 [cytosol] -> ADP [cytosol] + H+ [cytosol] + Pi [cytosol] + 1-Dihomo-Linolenoylglycerophosphocholine (20:3, Delta 8, 11, 14), Lysopc A C20:3 [extracellular]
   Genes: ABCB4 or ATP8B1 or ATP8B2 or ABCA1 or ATP10A
   Evidence: PMID 9070263, 11355874, 25947375 Closed in the default model.

3847. Transport of 1-Dihomo-Linolenoylglycerophosphocholine (20:3, Delta 8, 11, 14), Lysopc A C20:3, Vescicular, EC 3.6.3.44, 3.6.3.1
   1-Dihomo-Linolenoylglycerophosphocholine (20:3, Delta 8, 11, 14), Lysopc A C20:3 [extracellular] -> 1-Dihomo-Linolenoylglycerophosphocholine (20:3, Delta 8, 11, 14), Lysopc A C20:3 [cytosol]
   Evidence: PMID 10856719 Closed in the default model.

3848. Transport of 1-Eicosatetraenoylglycerophosphocholine (Delta 8, 11, 14, 17), Sn1-Lpc (20:4), EC 3.6.3.44, 3.6.3.1
   ATP [cytosol] + H2O [cytosol] + 1-Eicosatetraenoylglycerophosphocholine (Delta 8, 11, 14, 17), Sn1-Lpc (20:4) [cytosol] -> ADP [cytosol] + H+ [cytosol] + Pi [cytosol] + 1-Eicosatetraenoylglycerophosphocholine (Delta 8, 11, 14, 17), Sn1-Lpc (20:4) [extracellular]
   Genes: ABCB4 or ATP8B1 or ATP8B2 or ABCA1 or ATP10A
   Evidence: PMID 9070263, 11355874, 25947375 Closed in the default model.

3849. Transport of 1-Eicosatetraenoylglycerophosphocholine (Delta 8, 11, 14, 17), Sn1-Lpc (20:4), Vescicular, EC 3.6.3.44, 3.6.3.1
   1-Eicosatetraenoylglycerophosphocholine (Delta 8, 11, 14, 17), Sn1-Lpc (20:4) [extracellular] -> 1-Eicosatetraenoylglycerophosphocholine (Delta 8, 11, 14, 17), Sn1-Lpc (20:4) [cytosol]
   Evidence: PMID 10856719 Closed in the default model.

3850. Transport of 1-Eicosapentenoylglycerophosphocholine (Delta 5, 8, 11, 14, 17), Sn1-Lpc (20:5), EC 3.6.3.44, 3.6.3.1
   ATP [cytosol] + H2O [cytosol] + 1-Eicosapentenoylglycerophosphocholine (Delta 5, 8, 11, 14, 17), Sn1-Lpc (20:5) [cytosol] -> ADP [cytosol] + H+ [cytosol] + Pi [cytosol] + 1-Eicosapentenoylglycerophosphocholine (Delta 5, 8, 11, 14, 17), Sn1-Lpc (20:5) [extracellular]
   Genes: ABCB4 or ATP8B1 or ATP8B2 or ABCA1 or ATP10A
   Evidence: PMID 9070263, 11355874, 25947375 Closed in the default model.

3851. Transport of 1-Eicosapentenoylglycerophosphocholine (Delta 5, 8, 11, 14, 17), Sn1-Lpc (20:5), Vescicular, EC 3.6.3.44, 3.6.3.1
   1-Eicosapentenoylglycerophosphocholine (Delta 5, 8, 11, 14, 17), Sn1-Lpc (20:5) [extracellular] -> 1-Eicosapentenoylglycerophosphocholine (Delta 5, 8, 11, 14, 17), Sn1-Lpc (20:5) [cytosol]
   Evidence: PMID 10856719 Closed in the default model.

3852. Transport of 1-Docosatetraenoylglycerophosphocholine (Delta 7, 10, 13, 16), Sn1-Lpc (22:4), EC 3.6.3.44, 3.6.3.1
   ATP [cytosol] + H2O [cytosol] + 1-Docosatetraenoylglycerophosphocholine (Delta 7, 10, 13, 16), Sn1-Lpc (22:4) [cytosol] -> ADP [cytosol] + H+ [cytosol] + Pi [cytosol] + 1-Docosatetraenoylglycerophosphocholine (Delta 7, 10, 13, 16), Sn1-Lpc (22:4) [extracellular]
   Genes: ABCB4 or ATP8B1 or ATP8B2 or ABCA1 or ATP10A
   Evidence: PMID 9070263, 11355874, 25947375 Closed in the default model.

3853. Transport of 1-Docosatetraenoylglycerophosphocholine (Delta 7, 10, 13, 16), Sn1-Lpc (22:4), Vescicular, EC 3.6.3.44, 3.6.3.1
   1-Docosatetraenoylglycerophosphocholine (Delta 7, 10, 13, 16), Sn1-Lpc (22:4) [extracellular] -> 1-Docosatetraenoylglycerophosphocholine (Delta 7, 10, 13, 16), Sn1-Lpc (22:4) [cytosol]
   Evidence: PMID 10856719 Closed in the default model.

3854. Transport of 1-Docosapentenoylglycerophosphocholine (Delta 7, 10, 13, 16, 19), Sn1-Lpc (22:5)-W3, EC 3.6.3.44, 3.6.3.1
   ATP [cytosol] + H2O [cytosol] + 1-Docosapentenoylglycerophosphocholine (Delta 7, 10, 13, 16, 19), Sn1-Lpc (22:5)-W3 [cytosol] -> ADP [cytosol] + H+ [cytosol] + Pi [cytosol] + 1-Docosapentenoylglycerophosphocholine (Delta 7, 10, 13, 16, 19), Sn1-Lpc (22:5)-W3 [extracellular]
   Genes: ABCB4 or ATP8B1 or ATP8B2 or ABCA1 or ATP10A
   Evidence: PMID 9070263, 11355874, 25947375 Closed in the default model.

3855. Transport of 1-Docosapentenoylglycerophosphocholine (Delta 7, 10, 13, 16, 19), Sn1-Lpc (22:5)-W3, Vescicular, EC 3.6.3.44, 3.6.3.1
   1-Docosapentenoylglycerophosphocholine (Delta 7, 10, 13, 16, 19), Sn1-Lpc (22:5)-W3 [extracellular] -> 1-Docosapentenoylglycerophosphocholine (Delta 7, 10, 13, 16, 19), Sn1-Lpc (22:5)-W3 [cytosol]
   Evidence: PMID 10856719 Closed in the default model.

3856. Transport of 1-Docosapentenoylglycerophosphocholine (Delta 4, 7, 10, 13, 16), Sn1-Lpc (22:5)-W6, EC 3.6.3.44, 3.6.3.1
   ATP [cytosol] + H2O [cytosol] + 1-Docosapentenoylglycerophosphocholine (Delta 4, 7, 10, 13, 16), Sn1-Lpc (22:5)-W6 [cytosol] -> ADP [cytosol] + H+ [cytosol] + Pi [cytosol] + 1-Docosapentenoylglycerophosphocholine (Delta 4, 7, 10, 13, 16), Sn1-Lpc (22:5)-W6 [extracellular]
   Genes: ABCB4 or ATP8B1 or ATP8B2 or ABCA1 or ATP10A
   Evidence: PMID 9070263, 11355874, 25947375 Closed in the default model.

3857. Transport of 1-Docosapentenoylglycerophosphocholine (Delta 4, 7, 10, 13, 16), Sn1-Lpc (22:5)-W6, Vescicular, EC 3.6.3.44, 3.6.3.1
   1-Docosapentenoylglycerophosphocholine (Delta 4, 7, 10, 13, 16), Sn1-Lpc (22:5)-W6 [extracellular] -> 1-Docosapentenoylglycerophosphocholine (Delta 4, 7, 10, 13, 16), Sn1-Lpc (22:5)-W6 [cytosol]
   Evidence: PMID 10856719 Closed in the default model.

3858. Transport of 1-Lignocericylglycerophosphocholine (24:0), Lysopc A C24, EC 3.6.3.44, 3.6.3.1
   ATP [cytosol] + H2O [cytosol] + 1-Lignocericylglycerophosphocholine (24:0), Lysopc A C24 [cytosol] -> ADP [cytosol] + H+ [cytosol] + Pi [cytosol] + 1-Lignocericylglycerophosphocholine (24:0), Lysopc A C24 [extracellular]
   Genes: ABCB4 or ATP8B1 or ATP8B2 or ABCA1 or ATP10A
   Evidence: PMID 9070263, 11355874, 25947375 Closed in the default model.

3859. Transport of 1-Lignocericylglycerophosphocholine (24:0), Lysopc A C24, Vescicular, EC 3.6.3.44, 3.6.3.1
   1-Lignocericylglycerophosphocholine (24:0), Lysopc A C24 [extracellular] -> 1-Lignocericylglycerophosphocholine (24:0), Lysopc A C24 [cytosol]
   Evidence: PMID 10856719 Closed in the default model.

3860. Transport of 1-Oleoylglycerophosphocholine (Delta 9), EC 3.6.3.44, 3.6.3.1
   ATP [cytosol] + H2O [cytosol] + 1-Oleoylglycerophosphocholine (Delta 9) [cytosol] -> ADP [cytosol] + H+ [cytosol] + Pi [cytosol] + 1-Oleoylglycerophosphocholine (Delta 9) [extracellular]
   Genes: ABCB4 or ATP8B1 or ATP8B2 or ABCA1 or ATP10A
   Evidence: PMID 9070263, 11355874, 25947375 Closed in the default model.

3861. Transport of 1-Oleoylglycerophosphocholine (Delta 9), Vescicular, EC 3.6.3.44, 3.6.3.1
   1-Oleoylglycerophosphocholine (Delta 9) [extracellular] -> 1-Oleoylglycerophosphocholine (Delta 9) [cytosol]
   Evidence: PMID 10856719 Closed in the default model.

3862. Transport of 1-Palmitoleoylglycerophosphocholine (Delta 9), EC 3.6.3.44, 3.6.3.1
   ATP [cytosol] + H2O [cytosol] + 1-Palmitoleoylglycerophosphocholine (Delta 9) [cytosol] -> ADP [cytosol] + H+ [cytosol] + Pi [cytosol] + 1-Palmitoleoylglycerophosphocholine (Delta 9) [extracellular]
   Genes: ABCB4 or ATP8B1 or ATP8B2 or ABCA1 or ATP10A
   Evidence: PMID 9070263, 11355874, 25947375 Closed in the default model.

3863. Transport of 1-Palmitoleoylglycerophosphocholine (Delta 9), Vescicular, EC 3.6.3.44, 3.6.3.1
   1-Palmitoleoylglycerophosphocholine (Delta 9) [extracellular] -> 1-Palmitoleoylglycerophosphocholine (Delta 9) [cytosol]
   Evidence: PMID 10856719 Closed in the default model.

3864. Transport of 1-Stearoylglycerophosphocholine, EC 3.6.3.44, 3.6.3.1
   ATP [cytosol] + H2O [cytosol] + 1-Stearoylglycerophosphocholine [cytosol] -> ADP [cytosol] + H+ [cytosol] + Pi [cytosol] + 1-Stearoylglycerophosphocholine [extracellular]
   Genes: ABCB4 or ATP8B1 or ATP8B2 or ABCA1 or ATP10A
   Evidence: PMID 9070263, 11355874, 25947375 Closed in the default model.

3865. Transport of 1-Stearoylglycerophosphocholine, Vescicular, EC 3.6.3.44, 3.6.3.1
   1-Stearoylglycerophosphocholine [extracellular] -> 1-Stearoylglycerophosphocholine [cytosol]
   Evidence: PMID 10856719 Closed in the default model.

3866. Transport of 1-Didecanoylglycerophosphoethanolamine (C12:0 Pe), EC 3.6.3.1
   ATP [cytosol] + H2O [cytosol] + 1-Didecanoylglycerophosphoethanolamine (C12:0 Pe) [cytosol] -> ADP [cytosol] + H+ [cytosol] + Pi [cytosol] + 1-Didecanoylglycerophosphoethanolamine (C12:0 Pe) [extracellular]
   Genes: ATP11A or ATP11C
   Evidence: PMID 25947375

3867. Transport of 1-Didecanoylglycerophosphoethanolamine (C12:0 Pe), Vescicular, EC 3.6.3.44, 3.6.3.1
   1-Didecanoylglycerophosphoethanolamine (C12:0 Pe) [extracellular] -> 1-Didecanoylglycerophosphoethanolamine (C12:0 Pe) [cytosol]
   Evidence: PMID 10856719

3868. Transport of 1-Tridecanoylglycerophosphoethanolamine (C13:0 Pe), EC 3.6.3.1
   ATP [cytosol] + H2O [cytosol] + 1-Tridecanoylglycerophosphoethanolamine (C13:0 Pe) [cytosol] -> ADP [cytosol] + H+ [cytosol] + Pi [cytosol] + 1-Tridecanoylglycerophosphoethanolamine (C13:0 Pe) [extracellular]
   Genes: ATP11A or ATP11C
   Evidence: PMID 25947375

3869. Transport of 1-Tridecanoylglycerophosphoethanolamine (C13:0 Pe), Vescicular, EC 3.6.3.44, 3.6.3.1
   1-Tridecanoylglycerophosphoethanolamine (C13:0 Pe) [extracellular] -> 1-Tridecanoylglycerophosphoethanolamine (C13:0 Pe) [cytosol]
   Evidence: PMID 10856719

3870. Transport of 1-Myristoylglycerophosphoethanolamine (C14:0 Pe), EC 3.6.3.1
   ATP [cytosol] + H2O [cytosol] + 1-Myristoylglycerophosphoethanolamine (C14:0 Pe) [cytosol] -> ADP [cytosol] + H+ [cytosol] + Pi [cytosol] + 1-Myristoylglycerophosphoethanolamine (C14:0 Pe) [extracellular]
   Genes: ATP11A or ATP11C
   Evidence: PMID 25947375

3871. Transport of 1-Myristoylglycerophosphoethanolamine (C14:0 Pe), Vescicular, EC 3.6.3.44, 3.6.3.1
   1-Myristoylglycerophosphoethanolamine (C14:0 Pe) [extracellular] -> 1-Myristoylglycerophosphoethanolamine (C14:0 Pe) [cytosol]
   Evidence: PMID 10856719

3872. Transport of 1-Pentadecanoylglycerophosphoethanolamine (C15:0 Pe), EC 3.6.3.1
   ATP [cytosol] + H2O [cytosol] + 1-Pentadecanoylglycerophosphoethanolamine (C15:0 Pe) [cytosol] -> ADP [cytosol] + H+ [cytosol] + Pi [cytosol] + 1-Pentadecanoylglycerophosphoethanolamine (C15:0 Pe) [extracellular]
   Genes: ATP11A or ATP11C
   Evidence: PMID 25947375

3873. Transport of 1-Pentadecanoylglycerophosphoethanolamine (C15:0 Pe), Vescicular, EC 3.6.3.44, 3.6.3.1
   1-Pentadecanoylglycerophosphoethanolamine (C15:0 Pe) [extracellular] -> 1-Pentadecanoylglycerophosphoethanolamine (C15:0 Pe) [cytosol]
   Evidence: PMID 10856719

3874. Transport of 1-Hexadecenoylglycerophosphoethanolamine (C16:1 Pe, Delta 9), EC 3.6.3.1
   ATP [cytosol] + H2O [cytosol] + 1-Hexadecenoylglycerophosphoethanolamine (C16:1 Pe, Delta 9) [cytosol] -> ADP [cytosol] + H+ [cytosol] + Pi [cytosol] + 1-Hexadecenoylglycerophosphoethanolamine (C16:1 Pe, Delta 9) [extracellular]
   Genes: ATP11A or ATP11C
   Evidence: PMID 25947375

3875. Transport of 1-Hexadecenoylglycerophosphoethanolamine (C16:1 Pe, Delta 9), Vescicular, EC 3.6.3.44, 3.6.3.1
   1-Hexadecenoylglycerophosphoethanolamine (C16:1 Pe, Delta 9) [extracellular] -> 1-Hexadecenoylglycerophosphoethanolamine (C16:1 Pe, Delta 9) [cytosol]
   Evidence: PMID 10856719

3876. Transport of 1-Heptadecanoylglycerophosphoethanolamine (C17:0 Pe), EC 3.6.3.1
   ATP [cytosol] + H2O [cytosol] + 1-Heptadecanoylglycerophosphoethanolamine (C17:0 Pe) [cytosol] -> ADP [cytosol] + H+ [cytosol] + Pi [cytosol] + 1-Heptadecanoylglycerophosphoethanolamine (C17:0 Pe) [extracellular]
   Genes: ATP11A or ATP11C
   Evidence: PMID 25947375

3877. Transport of 1-Heptadecanoylglycerophosphoethanolamine (C17:0 Pe), Vescicular, EC 3.6.3.44, 3.6.3.1
   1-Heptadecanoylglycerophosphoethanolamine (C17:0 Pe) [extracellular] -> 1-Heptadecanoylglycerophosphoethanolamine (C17:0 Pe) [cytosol]
   Evidence: PMID 10856719

3878. 1-Eicosatrienoylglycerophosphoethanolamine (Delta 11, 14, 17), Lpe (20:3), EC 3.6.3.1
   ATP [cytosol] + H2O [cytosol] + 1-Eicosatrienoylglycerophosphoethanolamine (Delta 11, 14, 17), Lpe (20:3) [cytosol] -> ADP [cytosol] + H+ [cytosol] + Pi [cytosol] + 1-Eicosatrienoylglycerophosphoethanolamine (Delta 11, 14, 17), Lpe (20:3) [extracellular]
   Genes: ATP11A or ATP11C
   Evidence: PMID 25947375

3879. 1-Eicosatrienoylglycerophosphoethanolamine (Delta 11, 14, 17), Lpe (20:3), Vescicular, EC 3.6.3.44, 3.6.3.1
   1-Eicosatrienoylglycerophosphoethanolamine (Delta 11, 14, 17), Lpe (20:3) [extracellular] -> 1-Eicosatrienoylglycerophosphoethanolamine (Delta 11, 14, 17), Lpe (20:3) [cytosol]
   Evidence: PMID 10856719

3880. Transport of 1-Docosahexenoylglyceroethanolamine (Delta 4, 7, 10, 13, 16, 19), Lpe (22:6), EC 3.6.3.1
   ATP [cytosol] + H2O [cytosol] + 1-Docosahexenoylglyceroethanolamine (Delta 4, 7, 10, 13, 16, 19), Lpe (22:6) [cytosol] -> ADP [cytosol] + H+ [cytosol] + Pi [cytosol] + 1-Docosahexenoylglyceroethanolamine (Delta 4, 7, 10, 13, 16, 19), Lpe (22:6) [extracellular]
   Genes: ATP11A or ATP11C
   Evidence: PMID 25947375

3881. Transport of 1-Docosahexenoylglyceroethanolamine (Delta 4, 7, 10, 13, 16, 19), Lpe (22:6), Vescicular, EC 3.6.3.44, 3.6.3.1
   1-Docosahexenoylglyceroethanolamine (Delta 4, 7, 10, 13, 16, 19), Lpe (22:6) [extracellular] -> 1-Docosahexenoylglyceroethanolamine (Delta 4, 7, 10, 13, 16, 19), Lpe (22:6) [cytosol]
   Evidence: PMID 10856719

3882. Transport of 2-Linoleoylglycerophosphoethanolamine, EC 3.6.3.1
   ATP [cytosol] + H2O [cytosol] + 2-Linoleoylglycerophosphoethanolamine [cytosol] -> ADP [cytosol] + H+ [cytosol] + Pi [cytosol] + 2-Linoleoylglycerophosphoethanolamine [extracellular]
   Genes: ATP11A or ATP11C
   Evidence: PMID 25947375

3883. Transport of 2-Linoleoylglycerophosphoethanolamine, Vescicular, EC 3.6.3.44, 3.6.3.1
   2-Linoleoylglycerophosphoethanolamine [extracellular] -> 2-Linoleoylglycerophosphoethanolamine [cytosol]
   Evidence: PMID 10856719

3884. Transport of 1-Arachidonoyl-Sn-Glycero-3-Phosphoethanolamine, EC 3.6.3.1
   ATP [cytosol] + H2O [cytosol] + 1-Arachidonoyl-Sn-Glycero-3-Phosphoethanolamine [cytosol] -> ADP [cytosol] + H+ [cytosol] + Pi [cytosol] + 1-Arachidonoyl-Sn-Glycero-3-Phosphoethanolamine [extracellular]
   Genes: ATP11A or ATP11C
   Evidence: PMID 25947375

3885. Transport of 1-Arachidonoyl-Sn-Glycero-3-Phosphoethanolamine, Vescicular, EC 3.6.3.44, 3.6.3.1
   1-Arachidonoyl-Sn-Glycero-3-Phosphoethanolamine [extracellular] -> 1-Arachidonoyl-Sn-Glycero-3-Phosphoethanolamine [cytosol]
   Evidence: PMID 10856719

3886. Transport of 1-Dihomo-Linolenoylglycerophosphoethanolamine (20:3, Delta 8, 11, 14), EC 3.6.3.1
   ATP [cytosol] + H2O [cytosol] + 1-Dihomo-Linolenoylglycerophosphoethanolamine (20:3, Delta 8, 11, 14) [cytosol] -> ADP [cytosol] + H+ [cytosol] + Pi [cytosol] + 1-Dihomo-Linolenoylglycerophosphoethanolamine (20:3, Delta 8, 11, 14) [extracellular]
   Genes: ATP11A or ATP11C
   Evidence: PMID 25947375

3887. Transport of 1-Dihomo-Linolenoylglycerophosphoethanolamine (20:3, Delta 8, 11, 14), Vescicular, EC 3.6.3.44, 3.6.3.1
   1-Dihomo-Linolenoylglycerophosphoethanolamine (20:3, Delta 8, 11, 14) [extracellular] -> 1-Dihomo-Linolenoylglycerophosphoethanolamine (20:3, Delta 8, 11, 14) [cytosol]
   Evidence: PMID 10856719

3888. Transport of 1-Linoleoylglycerophosphoethanolamine (Delta 9, 12), EC 3.6.3.1
   ATP [cytosol] + H2O [cytosol] + 1-Linoleoylglycerophosphoethanolamine (Delta 9,12) [cytosol] -> ADP [cytosol] + H+ [cytosol] + Pi [cytosol] + 1-Linoleoylglycerophosphoethanolamine (Delta 9,12) [extracellular]
   Genes: ATP11A or ATP11C
   Evidence: PMID 25947375

3889. Transport of 1-Linoleoylglycerophosphoethanolamine (Delta 9, 12), Vescicular, EC 3.6.3.44, 3.6.3.1
   1-Linoleoylglycerophosphoethanolamine (Delta 9,12) [extracellular] -> 1-Linoleoylglycerophosphoethanolamine (Delta 9,12) [cytosol]
   Evidence: PMID 10856719

3890. Transport of 1-Palmitoylglycerophosphoethanolamine, EC 3.6.3.1
   ATP [cytosol] + H2O [cytosol] + 1-Palmitoylglycerophosphoethanolamine [cytosol] -> ADP [cytosol] + H+ [cytosol] + Pi [cytosol] + 1-Palmitoylglycerophosphoethanolamine [extracellular]
   Genes: ATP11A or ATP11C
   Evidence: PMID 25947375

3891. Transport of 1-Palmitoylglycerophosphoethanolamine, Vescicular, EC 3.6.3.1
   1-Palmitoylglycerophosphoethanolamine [extracellular] -> 1-Palmitoylglycerophosphoethanolamine [cytosol]
   Evidence: PMID 10856719

3892. Transport of 1-Oleoylglycerophosphoethanolamine (Delta 9), EC 3.6.3.1
   ATP [cytosol] + H2O [cytosol] + 1-Oleoylglycerophosphoethanolamine (Delta 9) [cytosol] -> ADP [cytosol] + H+ [cytosol] + Pi [cytosol] + 1-Oleoylglycerophosphoethanolamine (Delta 9) [extracellular]
   Genes: ATP11A or ATP11C
   Evidence: PMID 25947375

3893. Transport of 1-Oleoylglycerophosphoethanolamine (Delta 9), Vescicular, EC 3.6.3.1
   1-Oleoylglycerophosphoethanolamine (Delta 9) [extracellular] -> 1-Oleoylglycerophosphoethanolamine (Delta 9) [cytosol]
   Evidence: PMID 10856719

3894. Transport of 1-Palmitoylglycerophosphocholine, EC 3.6.3.44, 3.6.3.1
   ATP [cytosol] + H2O [cytosol] + 1-Palmitoylglycerophosphocholine [cytosol] -> ADP [cytosol] + H+ [cytosol] + Pi [cytosol] + 1-Palmitoylglycerophosphocholine [extracellular]
   Genes: ABCB4 or ATP8B1 or ATP8B2 or ABCA1 or ATP10A
   Evidence: PMID 9070263, 11355874, 25947375 Closed in the default model.

3895. Transport of 1-Palmitoylglycerophosphocholine, Vescicular, EC 3.6.3.44, 3.6.3.1
   1-Palmitoylglycerophosphocholine [extracellular] -> 1-Palmitoylglycerophosphocholine [cytosol]
   Evidence: PMID 10856719 Closed in the default model.

3896. Transport of 1-Stearoylglycerophosphoethanolamine, EC 3.6.3.1
   ATP [cytosol] + H2O [cytosol] + 1-Stearoylglycerophosphoethanolamine [cytosol] -> ADP [cytosol] + H+ [cytosol] + Pi [cytosol] + 1-Stearoylglycerophosphoethanolamine [extracellular]
   Genes: ATP11A or ATP11C
   Evidence: PMID 25947375

3897. Transport of 1-Stearoylglycerophosphoethanolamine, Vescicular, EC 3.6.3.1
   1-Stearoylglycerophosphoethanolamine [extracellular] -> 1-Stearoylglycerophosphoethanolamine [cytosol]
   Evidence: PMID 10856719

3898. Transport of Sphingomyelin (D18:0/24:1)
   Sm (D18:0/24:1), Sphingomyelin [cytosol] -> Sm (D18:0/24:1), Sphingomyelin [extracellular] Closed in the default model.

3899. Transport of Sphingomyelin (D18:0/24:1) Vescicular Transport, EC 3.6.3.1
   Sm (D18:0/24:1), Sphingomyelin [extracellular] -> Sm (D18:0/24:1), Sphingomyelin [cytosol]
   Evidence: PMID 11581500, 10856719

3900. Transport of Sphingomyelin (D18:0/24:1), Active Transport, EC 3.6.3.44
   ATP [cytosol] + H2O [cytosol] + Sm (D18:0/24:1), Sphingomyelin [cytosol] -> ADP [cytosol] + H+ [cytosol] + Pi [cytosol] + Sm (D18:0/24:1), Sphingomyelin [extracellular]
   Genes: ABCB1 or ABCC1

3901. Transport of Sphingomyelin (D18:1/14:0)
   Sm (D18:1/14:0), Sphingomyelin [cytosol] -> Sm (D18:1/14:0), Sphingomyelin [extracellular] Closed in the default model.

3902. Transport of Sphingomyelin (D18:1/14:0), Vescicular Transport, EC 3.6.3.1
   Sm (D18:1/14:0), Sphingomyelin [extracellular] -> Sm (D18:1/14:0), Sphingomyelin [cytosol]
   Evidence: PMID 11581500, 10856719

3903. Transport of Sphingomyelin (D18:1/14:0), Active Transport, EC 3.6.3.44
   ATP [cytosol] + H2O [cytosol] + Sm (D18:1/14:0), Sphingomyelin [cytosol] -> ADP [cytosol] + H+ [cytosol] + Pi [cytosol] + Sm (D18:1/14:0), Sphingomyelin [extracellular]
   Genes: ABCB1 or ABCC1

3904. Transport of Sphingomyelin (D18:1/15:0)
   Sm (D18:1/15:0), Sphingomyelin [cytosol] -> Sm (D18:1/15:0), Sphingomyelin [extracellular] Closed in the default model.

3905. Transport of Sphingomyelin (D18:1/15:0), Vescicular Transport, EC 3.6.3.1
   Sm (D18:1/15:0), Sphingomyelin [extracellular] -> Sm (D18:1/15:0), Sphingomyelin [cytosol]
   Evidence: PMID 11581500, 10856719

3906. Transport of Sphingomyelin (D18:1/15:0), Active Transport, EC 3.6.3.44
   ATP [cytosol] + H2O [cytosol] + Sm (D18:1/15:0), Sphingomyelin [cytosol] -> ADP [cytosol] + H+ [cytosol] + Pi [cytosol] + Sm (D18:1/15:0), Sphingomyelin [extracellular]
   Genes: ABCB1 or ABCC1

3907. Transport of Sphingomyelin (D18:1/16:0)
   Sm (D18:1/16:0), Sphingomyelin [cytosol] -> Sm (D18:1/16:0), Sphingomyelin [extracellular] Closed in the default model.

3908. Transport of Sphingomyelin (D18:1/16:0), Vescicular Transport, EC 3.6.3.1
   Sm (D18:1/16:0), Sphingomyelin [extracellular] -> Sm (D18:1/16:0), Sphingomyelin [cytosol]
   Evidence: PMID 11581500, 10856719

3909. Transport of Sphingomyelin (D18:1/16:0), Active Transport, EC 3.6.3.44
   ATP [cytosol] + H2O [cytosol] + Sm (D18:1/16:0), Sphingomyelin [cytosol] -> ADP [cytosol] + H+ [cytosol] + Pi [cytosol] + Sm (D18:1/16:0), Sphingomyelin [extracellular]
   Genes: ABCB1 or ABCC1

3910. Transport of Sphingomyelin (D18:1/16:1)
   Sm (D18:1/16:1), Sphingomyelin [cytosol] -> Sm (D18:1/16:1), Sphingomyelin [extracellular] Closed in the default model.

3911. Transport of Sphingomyelin (D18:1/16:1), Vescicular Transport, EC 3.6.3.1
   Sm (D18:1/16:1), Sphingomyelin [extracellular] -> Sm (D18:1/16:1), Sphingomyelin [cytosol]
   Evidence: PMID 11581500, 10856719

3912. Transport of Sphingomyelin (D18:1/16:1), Active Transport, EC 3.6.3.44
   ATP [cytosol] + H2O [cytosol] + Sm (D18:1/16:1), Sphingomyelin [cytosol] -> ADP [cytosol] + H+ [cytosol] + Pi [cytosol] + Sm (D18:1/16:1), Sphingomyelin [extracellular]
   Genes: ABCB1 or ABCC1